One subsystem of OptFlux repository model iRC1080, a genome-scale metabolic model of an organism that the file does not name: 3 reactions and 4 genes.

reaction | equation | compartment | EC | gene rule | PMID
UDP-glucuronate glucuronohydrolase | H2O + UDP-D-glucuronate => D-Glucuronate + H+ + UDP | cytosol | - | CRv4_Au5.s7.g13886.t1 or CRv4_Au5.s7.g13891.t1 | -
L-ascorbate:oxygen oxidoreductase | 2 Ascorbate + O2 => 2 Dehydroascorbate + 2 H2O | thylakoid Lumen | 1.10.3.3 | CRv4_Au5.s1.g1600.t1 | -
glutathione:dehydroascorbate oxidoreductase | Dehydroascorbate + 2 Reduced glutathione => Ascorbate + Oxidized glutathione | thylakoid Lumen | 1.8.5.1 | CRv4_Au5.s10.g774.t1 | -

Genes: CRv4_Au5.s1.g1600.t1, CRv4_Au5.s10.g774.t1, CRv4_Au5.s7.g13886.t1, CRv4_Au5.s7.g13891.t1

Subsystem: Ascorbate and aldarate metabolism